A KEGG organism pathway
Organism: Pimephales promelas (fathead minnow) (Eukaryotes > Animals > Fishes > Cypriniformes) (part 2 of 2)
Projected from a reference pathway through KEGG orthologs, so not all of it need apply to this organism.

## Further reactions
  2-Oxoglutarate <=> Succinyl-CoA. 2-Oxoglutarate + CoA + NAD+ <=> Succinyl-CoA + CO2 + NADH + H+ (R08549, EC 1.2.1.105). Catalysed by 2-oxoglutarate dehydrogenase E1 component: ogdha (120474861), ogdhl (120479612), ogdhb (120482239); dihydrolipoyl dehydrogenase: dld; 2-oxoglutarate dehydrogenase E2 component (dihydrolipoamide succinyltransferase): dlst (120462433).
  L-Glutamate <=> 4-Aminobutanoate. L-Glutamate <=> 4-Aminobutanoate + CO2 (R00261, EC 4.1.1.15). Catalysed by glutamate decarboxylase: gad1a (120459767), gad1b (120461015), gad2 (120475777), gad3 (120482785).
  4-Aminobutanoate <=> Succinate semialdehyde. 4-Aminobutanoate + 2-Oxoglutarate <=> Succinate semialdehyde + L-Glutamate (R01648, EC 2.6.1.19). Catalysed by 4-aminobutyrate aminotransferase / (S)-3-amino-2-methylpropionate transaminase: abat (120494606).
  L-Glutamate <=> L-Glutamyl-tRNA(Glu). tRNA(Glu) + L-Glutamate + ATP <=> L-Glutamyl-tRNA(Glu) + Diphosphate + AMP (R05578, EC 6.1.1.17). Catalysed by glutamyl-tRNA synthetase: ears2 (120486183); bifunctional glutamyl/prolyl-tRNA synthetase: eprs1 (120476107).
  Porphobilinogen <=> Hydroxymethylbilane. 4 Porphobilinogen + H2O <=> Hydroxymethylbilane + 4 Ammonia (R00084, EC 2.5.1.61). Catalysed by hydroxymethylbilane synthase: hmbsa (120469617), hmbsb (120478559).
  Hydroxymethylbilane <=> Uroporphyrinogen III. Hydroxymethylbilane <=> Uroporphyrinogen III + H2O (R03165, EC 4.2.1.75). Catalysed by uroporphyrinogen-III synthase: uros (120462596).
  Isocitrate <=> 2-Oxoglutarate. Isocitrate + NAD+ <=> 2-Oxoglutarate + CO2 + NADH + H+ (R00709, EC 1.1.1.41). Catalysed by isocitrate dehydrogenase (NAD+): idh3a (120460190), idh3g (120463256), idh3b (120490745).
  3-Phospho-D-glycerate <=> 3-Phosphonooxypyruvate. 3-Phospho-D-glycerate + NAD+ <=> 3-Phosphonooxypyruvate + NADH + H+ (R01513, EC 1.1.1.95). Catalysed by D-3-phosphoglycerate dehydrogenase / 2-oxoglutarate reductase: phgdh (120487291).
  D-Ribose 5-phosphate <=> 5-Phospho-alpha-D-ribose 1-diphosphate. ATP + D-Ribose 5-phosphate <=> AMP + 5-Phospho-alpha-D-ribose 1-diphosphate (R01049, EC 2.7.6.1). Catalysed by ribose-phosphate pyrophosphokinase: prps1a (120469965), prps1b (120494893).
  L-Pipecolate <=> (S)-2,3,4,5-Tetrahydropyridine-2-carboxylate. L-Pipecolate + Oxygen <=> (S)-2,3,4,5-Tetrahydropyridine-2-carboxylate + Hydrogen peroxide (R02204, EC 1.5.3.7). Catalysed by sarcosine oxidase / L-pipecolate oxidase: pipox (120478987).
  L-2-Aminoadipate 6-semialdehyde <=> L-2-Aminoadipate. L-2-Aminoadipate 6-semialdehyde + NAD+ + H2O <=> L-2-Aminoadipate + NADH + H+ (R03102, EC 1.2.1.31). Catalysed by aldehyde dehydrogenase family 7 member A1: aldh7a1.
  L-2-Aminoadipate 6-semialdehyde <=> L-2-Aminoadipate. L-2-Aminoadipate 6-semialdehyde + NADP+ + H2O <=> L-2-Aminoadipate + NADPH + H+ (R03103, EC 1.2.1.31). Catalysed by aldehyde dehydrogenase family 7 member A1: aldh7a1.
  L-Serine <=> 5,10-Methylenetetrahydromethanopterin. L-Serine + 5,6,7,8-Tetrahydromethanopterin <=> 5,10-Methylenetetrahydromethanopterin + Glycine + H2O (R09099, EC 2.1.2.1). Catalysed by glycine hydroxymethyltransferase: shmt2, 120490231, 120490232.
  2-Phospho-D-glycerate <=> 3-Phospho-D-glycerate (R01518, EC 5.4.2.11). Catalysed by 2,3-bisphosphoglycerate-dependent phosphoglycerate mutase: pgam1a (120479719), pgam1b (120488300), pgam2 (120490626); bisphosphoglycerate/phosphoglycerate mutase: bpgm (120469137).
  alpha-D-Glucose 6-phosphate <=> beta-D-Fructose 6-phosphate (R02740, EC 5.3.1.9). Catalysed by glucose-6-phosphate isomerase: gpia, gpib.
  Homogentisate <=> 4-Maleylacetoacetate. Homogentisate + Oxygen <=> 4-Maleylacetoacetate (R02519, EC 1.13.11.5). Catalysed by homogentisate 1,2-dioxygenase: hgd (120488399).
  4-Maleylacetoacetate <=> 4-Fumarylacetoacetate (R03181, EC 5.2.1.2). Catalysed by maleylacetoacetate isomerase: gstz1 (120464081).
  3-Fumarylpyruvate <=> Fumarate + Pyruvate. 3-Fumarylpyruvate + H2O <=> Fumarate + Pyruvate (R01085, EC 3.7.1.5). Catalysed by acylpyruvate hydrolase: fahd1 (120489065).
  Gentisate aldehyde <=> 2,5-Dihydroxybenzoate. 2,5-Dihydroxybenzoate + Hydrogen peroxide <=> Gentisate aldehyde + Oxygen + H2O (R02657, EC 1.2.3.1). Catalysed by aldehyde oxidase: aox6 (120486809), aox5 (120486811).
  S-(Hydroxymethyl)glutathione <=> S-Formylglutathione. S-(Hydroxymethyl)glutathione + NAD+ <=> S-Formylglutathione + NADH + H+ (R06983, EC 1.1.1.284). Catalysed by S-(hydroxymethyl)glutathione dehydrogenase / alcohol dehydrogenase: adh5 (120460827), 120474335, 120479546.
  S-Formylglutathione <=> Formate. S-Formylglutathione + H2O <=> Formate + Glutathione (R00527, EC 3.1.2.12). Catalysed by S-formylglutathione hydrolase: esd (120467054).
  5-Methyltetrahydrofolate <=> 5,10-Methylenetetrahydrofolate. 5-Methyltetrahydrofolate + NADP+ <=> 5,10-Methylenetetrahydrofolate + NADPH + H+ (R01224, EC 1.5.1.53). Catalysed by methylenetetrahydrofolate reductase (NADPH): mthfr (120490013).
  Xanthine <=> Urate. Xanthine + NAD+ + H2O <=> Urate + NADH + H+ (R02103, EC 1.17.1.4). Catalysed by xanthine dehydrogenase/oxidase: xdh (120481705).
  Urate <=> 5-Hydroxyisourate. Urate + Oxygen + H2O <=> 5-Hydroxyisourate + Hydrogen peroxide (R02106, EC 1.7.3.3). Catalysed by urate oxidase: uox (120464182).
  5-Hydroxyisourate <=> 5-Hydroxy-2-oxo-4-ureido-2,5-dihydro-1H-imidazole-5-carboxylate. 5-Hydroxyisourate + H2O <=> 5-Hydroxy-2-oxo-4-ureido-2,5-dihydro-1H-imidazole-5-carboxylate (R06601, EC 3.5.2.17). Catalysed by 5-hydroxyisourate hydrolase: urahb (120481147), uraha (120486065).
  (S)-Allantoin <=> Allantoate. (S)-Allantoin + H2O <=> Allantoate (R02425, EC 3.5.2.5). Catalysed by allantoinase: 120493173.
  Allantoate <=> (S)-Ureidoglycolate + Urea. Allantoate + H2O <=> (S)-Ureidoglycolate + Urea (R02422, EC 3.5.3.4). Catalysed by allantoicase: allc (120493733).
  Ammonia <=> L-Glutamine. ATP + L-Glutamate + Ammonia <=> ADP + Orthophosphate + L-Glutamine (R00253, EC 6.3.1.2). Catalysed by glutamine synthetase: glula (120482700), 120490823, glulb (120493149).
  1,3,7-Trimethyluric acid <=> 3,6,8-Trimethylallantoin. 1,3,7-Trimethyluric acid + Oxygen + 2 H2O <=> 3,6,8-Trimethylallantoin + CO2 + Hydrogen peroxide (R07981, EC 1.7.3.3). Catalysed by urate oxidase: uox.
  3'-Phosphoadenylyl sulfate <=> Adenylyl sulfate. 3'-Phosphoadenylyl sulfate + H2O <=> Adenylyl sulfate + Orthophosphate (R00508, EC 3.1.3.7). Catalysed by 3'(2'), 5'-bisphosphate nucleotidase: bpnt1 (120493930); Golgi-resident PAP phosphatase: bpnt2 (120482834).
  Sulfite <=> Sulfate. Sulfite + Oxygen + H2O <=> Sulfate + Hydrogen peroxide (R00533, EC 1.8.3.1). Catalysed by sulfite oxidase: suox (120473462).
  Hydrogen sulfide <=> S-Sulfanylglutathione. Hydrogen sulfide + Glutathione + Quinone <=> S-Sulfanylglutathione + Hydroquinone (R11929, EC 1.8.5.8). Catalysed by eukaryotic sulfide quinone oxidoreductase: sqor (120495588).
  S-Sulfanylglutathione <=> Sulfite. S-Sulfanylglutathione + Oxygen + H2O <=> Glutathione + Sulfite (R08678, EC 1.13.11.18). Catalysed by sulfur dioxygenase: ethe1 (120471200).
  Methanethiol <=> Hydrogen sulfide. Methanethiol + Oxygen + H2O <=> Hydrogen sulfide + Formaldehyde + Hydrogen peroxide (R01851, EC 1.8.3.4). Catalysed by methanethiol oxidase: selenbp1 (120463829).
  Thiosulfate <=> Sulfite. Thiosulfate + Cyanide ion <=> Sulfite + Thiocyanate (R01931, EC 2.8.1.1). Catalysed by thiosulfate/3-mercaptopyruvate sulfurtransferase: mpst (120462283).
  Carbamoyl phosphate <=> Ammonia + CO2. 2 ATP + Ammonia + CO2 + H2O <=> 2 ADP + Orthophosphate + Carbamoyl phosphate (R00149, EC 6.3.4.16). Catalysed by carbamoyl-phosphate synthase (ammonia): 120461485, cps1 (120461522).
  D-Glucose 1-phosphate <=> UDP-glucose. UTP + D-Glucose 1-phosphate <=> Diphosphate + UDP-glucose (R00289, EC 2.7.7.9). Catalysed by UTP--glucose-1-phosphate uridylyltransferase: ugp2b (120464190), ugp2a (120489775).
  UDP-glucose <=> UDP-glucuronate. UDP-glucose + H2O + 2 NAD+ <=> UDP-glucuronate + 2 NADH + 2 H+ (R00286, EC 1.1.1.22). Catalysed by UDPglucose 6-dehydrogenase: ugdh (120494286).
  O-Phospho-L-serine <=> L-Serine. O-Phospho-L-serine + H2O <=> L-Serine + Orthophosphate (R00582, EC 3.1.3.3). Catalysed by phosphoserine phosphatase: 120464512, psph (120481131).
  Ethanol <=> Acetaldehyde. Ethanol + NADP+ <=> Acetaldehyde + NADPH + H+ (R00746, EC 1.1.1.2). Catalysed by alcohol dehydrogenase (NADP+): akr1a1b (120460100).
  Ethanol <=> Acetaldehyde. Ethanol + NAD+ <=> Acetaldehyde + NADH + H+ (R00754, EC 1.1.1.1). Catalysed by S-(hydroxymethyl)glutathione dehydrogenase / alcohol dehydrogenase: adh5, 120474335, 120479546.
  D-Fructose <=> D-Fructose 1-phosphate. ATP + D-Fructose <=> ADP + D-Fructose 1-phosphate (R00866, EC 2.7.1.3). Catalysed by ketohexokinase: khk (120480151).
  D-Fructose 1-phosphate <=> Glycerone phosphate. D-Fructose 1-phosphate <=> Glycerone phosphate + D-Glyceraldehyde (R02568, EC 4.1.2.13). Catalysed by fructose-bisphosphate aldolase, class I: 120469013, aldoab, aldoca, aldob, aldoaa, aldocb.
  alpha-D-Glucose <=> beta-D-Glucose (R01602, EC 5.1.3.3). Catalysed by aldose 1-epimerase: galm (120479757).
  D-Glucono-1,5-lactone <=> D-Gluconic acid. D-Glucono-1,5-lactone + H2O <=> D-Gluconic acid (R01519, EC 3.1.1.17). Catalysed by gluconolactonase: rgn (120491621).
  beta-D-Glucose <=> beta-D-Glucose 6-phosphate. ATP + beta-D-Glucose <=> ADP + beta-D-Glucose 6-phosphate (R01600, EC 2.7.1.1, 2.7.1.2). Catalysed by hexokinase: hk2 (120469620), hkdc1 (120479693), hk1 (120479694); glucokinase: gck (120473515).
  beta-D-Glucose <=> beta-D-Glucose 6-phosphate. beta-D-Glucose + ADP <=> beta-D-Glucose 6-phosphate + AMP (R09086, EC 2.7.1.147). Catalysed by ADP-dependent glucokinase: adpgk (120460371), adpgk2 (120480390).
  alpha-D-Glucose <=> alpha-D-Glucose 6-phosphate. ATP + alpha-D-Glucose <=> ADP + alpha-D-Glucose 6-phosphate (R01786, EC 2.7.1.1, 2.7.1.2). Catalysed by hexokinase: hk2, hkdc1, hk1; glucokinase: gck.
  alpha-D-Glucose <=> alpha-D-Glucose 6-phosphate. alpha-D-Glucose + ADP <=> alpha-D-Glucose 6-phosphate + AMP (R09085, EC 2.7.1.147). Catalysed by ADP-dependent glucokinase: adpgk, adpgk2.
  D-Glucose 1-phosphate <=> alpha-D-Glucose 6-phosphate (R00959, EC 5.4.2.2). Catalysed by phosphoglucomutase: 120471383, pgm1 (120493085); phosphoglucomutase / phosphopentomutase: pgm2 (120493272).
  Butanoyl-CoA <=> Crotonoyl-CoA. Butanoyl-CoA + FAD <=> FADH2 + Crotonoyl-CoA (R01175, EC 1.3.8.1). Catalysed by butyryl-CoA dehydrogenase: acads (120482646).
  Benzoyl phosphate <=> Benzoate. Benzoyl phosphate + H2O <=> Benzoate + Orthophosphate (R01421, EC 3.6.1.7). Catalysed by acylphosphatase: acyp1 (120462342), acyp2 (120480373).
  D-Glucuronate <=> D-Glucuronate 1-phosphate. ATP + D-Glucuronate <=> ADP + D-Glucuronate 1-phosphate (R01476, EC 2.7.1.43). Catalysed by glucuronokinase: gkup (120478569).
  Pyridoxal <=> 4-Pyridoxate. Pyridoxal + Oxygen + H2O <=> 4-Pyridoxate + Hydrogen peroxide (R01709, EC 1.2.3.1). Catalysed by aldehyde oxidase: aox6, aox5.
  Pyridoxamine <=> Pyridoxal. Pyridoxamine + H2O + Oxygen <=> Pyridoxal + Ammonia + Hydrogen peroxide (R01710, EC 1.4.3.5). Catalysed by pyridoxamine 5'-phosphate oxidase: pnpo (120474561).
  Pyridoxine <=> Pyridoxal. Pyridoxine + Oxygen <=> Pyridoxal + Hydrogen peroxide (R01711, EC 1.4.3.5). Catalysed by pyridoxamine 5'-phosphate oxidase: pnpo.
  L-Threonine <=> Glycine. L-Threonine <=> Glycine + Acetaldehyde (R00751, EC 4.1.2.48). Catalysed by threonine aldolase: tha1 (120474672), 120474673.
  (S)-Lactate <=> Pyruvate. (S)-Lactate + NAD+ <=> Pyruvate + NADH + H+ (R00703, EC 1.1.1.27). Catalysed by L-lactate dehydrogenase: ldhbb (120471965), ldha (120473339), ldhba (120477049).
  epsilon-Caprolactone <=> 6-Hydroxyhexanoic acid. epsilon-Caprolactone + H2O <=> 6-Hydroxyhexanoic acid (R03751, EC 3.1.1.17). Catalysed by gluconolactonase: rgn.
  6-Hydroxyhexanoic acid <=> Adipate semialdehyde. 6-Hydroxyhexanoic acid + NADP+ <=> Adipate semialdehyde + NADPH + H+ (R05231, EC 1.1.1.2). Catalysed by alcohol dehydrogenase (NADP+): akr1a1b.
  3-Hydroxy-3-(4-methylpent-3-en-1-yl)glutaryl-CoA <=> 7-Methyl-3-oxo-6-octenoyl-CoA. 3-Hydroxy-3-(4-methylpent-3-en-1-yl)glutaryl-CoA <=> 7-Methyl-3-oxo-6-octenoyl-CoA + Acetate (R08090, EC 4.1.3.4). Catalysed by hydroxymethylglutaryl-CoA lyase: hmgcl (120461155), hmgcll1 (120492190).
  3-Hydroxy-5-methylhex-4-enoyl-CoA <=> 5-Methyl-3-oxo-4-hexenoyl-CoA. 3-Hydroxy-5-methylhex-4-enoyl-CoA + NAD+ <=> 5-Methyl-3-oxo-4-hexenoyl-CoA + NADH + H+ (R08094, EC 1.1.1.35). Catalysed by 3-hydroxyacyl-CoA dehydrogenase: hadh.
  O-Phospho-L-serine <=> 3-Phosphonooxypyruvate. O-Phospho-L-serine + 2-Oxoglutarate <=> 3-Phosphonooxypyruvate + L-Glutamate (R04173, EC 2.6.1.52). Catalysed by phosphoserine aminotransferase: psat1 (120472101).
  Protoanemonin <=> cis-Acetylacrylate. Protoanemonin + H2O <=> cis-Acetylacrylate (R05510, EC 3.1.1.45). Catalysed by carboxymethylenebutenolidase: cmbl (120475939).
  cis-4-Carboxymethylenebut-2-en-4-olide <=> 2-Maleylacetate. cis-4-Carboxymethylenebut-2-en-4-olide + H2O <=> 2-Maleylacetate (R03893, EC 3.1.1.45). Catalysed by carboxymethylenebutenolidase: cmbl.
  Chloroacetaldehyde <=> Chloroacetic acid. Chloroacetaldehyde + NAD+ + H2O <=> Chloroacetic acid + NADH + H+ (R05286, EC 1.2.1.3). Catalysed by aldehyde dehydrogenase (NAD+): aldh2.2, aldh3a1, aldh3a2a, aldh3a2b, aldh16a1.
  trans-3-Chloro-2-propene-1-ol <=> trans-3-Chloroallyl aldehyde. trans-3-Chloro-2-propene-1-ol + NAD+ <=> trans-3-Chloroallyl aldehyde + NADH + H+ (R05233, EC 1.1.1.1). Catalysed by S-(hydroxymethyl)glutathione dehydrogenase / alcohol dehydrogenase: adh5, 120474335, 120479546.
  trans-3-Chloroallyl aldehyde <=> trans-3-Chloroacrylic acid. trans-3-Chloroallyl aldehyde + H2O <=> trans-3-Chloroacrylic acid + 2 H+ (R05237, EC 1.2.1.3). Catalysed by aldehyde dehydrogenase (NAD+): aldh2.2, aldh3a1, aldh3a2a, aldh3a2b, aldh16a1.
  cis-3-Chloro-2-propene-1-ol <=> cis-3-Chloroallyl aldehyde. cis-3-Chloro-2-propene-1-ol + NAD+ <=> cis-3-Chloroallyl aldehyde + NADH + H+ (R05234, EC 1.1.1.1). Catalysed by S-(hydroxymethyl)glutathione dehydrogenase / alcohol dehydrogenase: adh5, 120474335, 120479546.
  cis-3-Chloroallyl aldehyde <=> cis-3-Chloroacrylic acid. cis-3-Chloroallyl aldehyde + H2O <=> cis-3-Chloroacrylic acid + 2 H+ (R05238, EC 1.2.1.3). Catalysed by aldehyde dehydrogenase (NAD+): aldh2.2, aldh3a1, aldh3a2a, aldh3a2b, aldh16a1.
  Phenylacetaldehyde <=> Phenylacetic acid. Phenylacetaldehyde + NAD+ + H2O <=> Phenylacetic acid + NADH + H+ (R02536, EC 1.2.1.5). Catalysed by aldehyde dehydrogenase (NAD(P)+): aldh3b4, aldh3b1.
  Phenylacetaldehyde <=> Phenylacetic acid. Phenylacetaldehyde + NADP+ + H2O <=> Phenylacetic acid + NADPH + H+ (R02537, EC 1.2.1.5). Catalysed by aldehyde dehydrogenase (NAD(P)+): aldh3b4, aldh3b1.
  cis-2-Chloro-4-carboxymethylenebut-2-en-1,4-olide <=> 2-Chloromaleylacetate. cis-2-Chloro-4-carboxymethylenebut-2-en-1,4-olide + H2O <=> 2-Chloromaleylacetate (R05511, EC 3.1.1.45). Catalysed by carboxymethylenebutenolidase: cmbl.
  trans-4-Carboxymethylenebut-2-en-4-olide <=> 2-Maleylacetate. trans-4-Carboxymethylenebut-2-en-4-olide + H2O <=> 2-Maleylacetate (R06838, EC 3.1.1.45). Catalysed by carboxymethylenebutenolidase: cmbl.
  2,5-Dichloro-carboxymethylenebut-2-en-4-olide <=> 2,5-Dichloro-4-oxohex-2-enedioate. 2,5-Dichloro-carboxymethylenebut-2-en-4-olide + H2O <=> 2,5-Dichloro-4-oxohex-2-enedioate (R06835, EC 3.1.1.45). Catalysed by carboxymethylenebutenolidase: cmbl.
  1-Hydroxymethylnaphthalene <=> 1-Naphthaldehyde. 1-Hydroxymethylnaphthalene + NAD+ <=> 1-Naphthaldehyde + NADH + H+ (R06917, EC 1.1.1.1). Catalysed by S-(hydroxymethyl)glutathione dehydrogenase / alcohol dehydrogenase: adh5, 120474335, 120479546.
  (2-Naphthyl)methanol <=> 2-Naphthaldehyde. (2-Naphthyl)methanol + NAD+ <=> 2-Naphthaldehyde + NADH + H+ (R06927, EC 1.1.1.1). Catalysed by S-(hydroxymethyl)glutathione dehydrogenase / alcohol dehydrogenase: adh5, 120474335, 120479546.
  2,4-Diamino-6-nitrotoluene <=> 4-Acetamido-2-amino-6-nitrotoluene. 2,4-Diamino-6-nitrotoluene + Acetyl-CoA <=> 4-Acetamido-2-amino-6-nitrotoluene + CoA (R08036, EC 2.3.1.5). Catalysed by arylamine N-acetyltransferase: 120468823, 120473881.
  Citronellyl-CoA <=> Geranoyl-CoA. Citronellyl-CoA + Acceptor <=> Geranoyl-CoA + Reduced acceptor (R08089, EC 1.3.99.-). Catalysed by citronellyl-CoA dehydrogenase: zgc:85777 (120485076).
  5-Fluoromuconolactone <=> 2-Maleylacetate. 5-Fluoromuconolactone + H2O <=> 2-Maleylacetate + Hydrofluoric acid (R08120, EC 3.1.1.45). Catalysed by carboxymethylenebutenolidase: cmbl.
  4-Fluoromuconolactone <=> 2-Maleylacetate. 4-Fluoromuconolactone + H2O <=> 2-Maleylacetate + Hydrofluoric acid (R08121, EC 3.1.1.45). Catalysed by carboxymethylenebutenolidase: cmbl.
  L-Fucose <=> L-Fucono-1,5-lactone. L-Fucose + NAD+ <=> L-Fucono-1,5-lactone + NADH + H+ (R08926, EC 1.1.1.122). Catalysed by D-threo-aldose 1-dehydrogenase: hsd17b14 (120489462).
  L-Fuconate <=> 2-Dehydro-3-deoxy-L-fuconate. L-Fuconate <=> 2-Dehydro-3-deoxy-L-fuconate + H2O (R03688, EC 4.2.1.68). Catalysed by L-fuconate dehydratase: enosf1 (120492730).
  2,3,5-Trichlorodienelactone <=> 2,3,5-Trichloromaleylacetate. 2,3,5-Trichlorodienelactone + H2O <=> 2,3,5-Trichloromaleylacetate (R09136, EC 3.1.1.45). Catalysed by carboxymethylenebutenolidase: cmbl.
  3-Chloro-2-methyldienelactone <=> 3-Chloro-2-methylmaleylacetate. 3-Chloro-2-methyldienelactone + H2O <=> 3-Chloro-2-methylmaleylacetate (R09220, EC 3.1.1.45). Catalysed by carboxymethylenebutenolidase: cmbl.
  2-Chloro-5-methyl-cis-dienelactone <=> 2-Chloro-5-methylmaleylacetate. 2-Chloro-5-methyl-cis-dienelactone + H2O <=> 2-Chloro-5-methylmaleylacetate (R09222, EC 3.1.1.45). Catalysed by carboxymethylenebutenolidase: cmbl.

## Other genes on the map
  amacr (120490843): alpha-methylacyl-CoA racemase [K01796; EC 5.1.99.4]
  fuom (120480025): L-fucose mutarotase [K02431; EC 5.1.3.29]
  pdhx (120478373): dihydrolipoamide dehydrogenase-binding protein of pyruvate dehydrogenase complex [K13997]

The pathway described above: Microbial metabolism in diverse environments - Pimephales promelas (fathead minnow)
KEGG pathway pprm01120

## Modules complete in this genome
  Pentose phosphate pathway (Pentose phosphate cycle) (M00004)
  Pentose phosphate pathway, oxidative phase, glucose-6P => ribulose-5P (M00006)
  Pentose phosphate pathway, non-oxidative phase, fructose-6P => ribose-5P (M00007)
